UTP and CTP de novo biosynthesis in Ectocarpus
Subsystem of 16bestgem Ectocarpus sp7, a genome-scale metabolic model of Ectocarpus. It holds 3 reactions and 36 genes.

1. uridylate kinase
   ATP + UMP -> ADP + UDP  (cytosol)
   Genes: (Ec_07_000140_3 and Ec_07_000140_2 and Ec_07_000140_1) or (Ec_06_003080_1) or (Ec_20_004950_1) or (Ec_14_004920_1) or (Ec_07_000140_3 and Ec_07_000140_2 and Ec_07_000140_1 and Ec_06_003080_1) or (Ec_00_003720_2 and Ec_00_007130_1 and Ec_02_001360_1 and Ec_00_003720_1) or (Ec_14_000400_1) or (Ec_07_003680_1) or (Ec_07_000140_1) or (Ec_27_005100_2)

2. ATP:nucleoside-diphosphate phosphatransferase
   ATP + UDP -> ADP + UTP  (cytosol)
   Genes: (Ec_11_005170_1) or (Ec_21_002920_1 and Ec_11_002180_1 and Ec_06_005120_1 and Ec_17_003700_2 and Ec_17_003700_1) or (Ec_22_003280_1 and Ec_11_004330_1) or (Ec_03_001380_1) or (Ec_04_001140_1 and Ec_26_003930_1) or (Ec_07_000140_3 and Ec_07_000140_2 and Ec_07_000140_1 and Ec_06_003080_1) or (Ec_26_004110_1 and Ec_26_004110_2) or (Ec_22_002830_1) or (Ec_04_001140_1) or (Ec_10_005390_1) or (Ec_21_002920_1 and Ec_11_002180_1) or (Ec_26_003930_1) or (Ec_17_003700_1) or (Ec_22_003280_1) or (Ec_07_000140_3 and Ec_07_000140_2 and Ec_07_000140_1) or (Ec_11_004330_1) or (Ec_26_004110_1) or (Ec_16_005090_1) or (Ec_06_003080_1) or (Ec_11_002180_1) or (Ec_21_002920_1) or (Ec_07_000140_1) or (Ec_17_003700_2) or (Ec_26_004110_2) or (Ec_11_002170_1) or (Ec_14_004920_1) or (Ec_07_003680_1) or (Ec_06_005120_1) or (Ec_17_003700_3)

3. UTP:ammonia ligase(ADP-forming)
   ATP + UTP + L-glutamine + H2O -> 2 H+ + ADP + phosphate + CTP + L-glutamate  (cytosol)
   Genes: (Ec_20_000910_1) or (Ec_01_010140_1) or (Ec_11_003700_1) or (Ec_10_004390_3 and Ec_10_004390_1) or (Ec_11_003700_1 and Ec_20_000910_1)